# Cardiolipin Biosynthesis CL(20:4(5Z,8Z,11Z,14Z)/22:5(7Z,10Z,13Z,16Z,19Z)/18:2(9Z,12Z)/20:5(5Z,8Z,11Z,14Z,17Z)) (SMP0341732)

Organism: Mus musculus
Category: Metabolite Pathway / Metabolic

## Description
Cardiolipin (CL) is an important component of the inner mitochondrial membrane where it constitutes about 20% of the total lipid composition. It is essential for the optimal function of numerous enzymes that are involved in mitochondrial energy metabolism (Wikipedia). Cardiolipin biosynthesis occurs mainly in the mitochondria, but there also exists an alternative synthesis route for CDP-diacylglycerol that takes place in the endoplasmic reticulum. This second route may supplement this pathway. All membrane-localized enzymes are coloured dark green in the image. First, dihydroxyacetone phosphate (or glycerone phosphate) from glycolysis is used by the cytosolic enzyme glycerol-3-phosphate dehydrogenase [NAD(+)] to synthesize sn-glycerol 3-phosphate. Second, the mitochondrial outer membrane enzyme glycerol-3-phosphate acyltransferase esterifies an acyl-group to the sn-1 position of sn-glycerol 3-phosphate to form 1-acyl-sn-glycerol 3-phosphate (lysophosphatidic acid or LPA). Third, the enzyme 1-acyl-sn-glycerol-3-phosphate acyltransferase converts LPA into phosphatidic acid (PA or 1,2-diacyl-sn-glycerol 3-phosphate) by esterifying an acyl-group to the sn-2 position of the glycerol backbone. PA is then transferred to the inner mitochondrial membrane to continue cardiolipin synthesis. Fourth, magnesium-dependent phosphatidate cytidylyltransferase catalyzes the conversion of PA into CDP-diacylglycerol. Fifth, CDP-diacylglycerol--glycerol-3-phosphate 3-phosphatidyltransferase synthesizes phosphatidylglycerophosphate (PGP). Sixth, phosphatidylglycerophosphatase and protein-tyrosine phosphatase dephosphorylates PGP to form phosphatidylglycerol (PG). Last, cardiolipin synthase catalyzes the synthesis of cardiolipin by transferring a phosphatidyl group from a second CDP-diacylglycerol to PG. It requires a divalent metal cation cofactor.

## Reactions among these elements
1. Dihydroxyacetone phosphate + NADH => Glycerol 3-phosphate + NAD; enzyme: Glycerol-3-phosphate dehydrogenase [NAD(+)], cytoplasmic (Gpd1)
2. Arachidonyl-CoA + Glycerol 3-phosphate => Coenzyme A + LysoPA(20:4(5Z,8Z,11Z,14Z)/0:0); enzyme: Glycerol-3-phosphate acyltransferase (Gpam)
3. LysoPA(20:4(5Z,8Z,11Z,14Z)/0:0) + Clupanodonoyl-CoA => PA(20:4(5Z,8Z,11Z,14Z)/22:5(7Z,10Z,13Z,16Z,19Z)) + Coenzyme A; enzyme: 1-Acyl-sn-glycerol-3-phosphate acyltransferase epsilon (Agpat5)
4. Cytidine triphosphate + PA(20:4(5Z,8Z,11Z,14Z)/22:5(7Z,10Z,13Z,16Z,19Z)) => Pyrophosphate + CDP-DG(20:4(5Z,8Z,11Z,14Z)/22:5(7Z,10Z,13Z,16Z,19Z)); enzyme: Phosphatidate cytidylyltransferase 2 (Cds2)
5. CDP-DG(20:4(5Z,8Z,11Z,14Z)/22:5(7Z,10Z,13Z,16Z,19Z)) + Glycerol 3-phosphate => PGP(20:4(5Z,8Z,11Z,14Z)/22:5(7Z,10Z,13Z,16Z,19Z)) + Cytidine monophosphate; enzyme: CDP-diacylglycerol--glycerol-3-phosphate 3-phosphatidyltransferase, mitochondrial (Pgs1)

## Proteins
Glycerol-3-phosphate dehydrogenase [NAD(+)], cytoplasmic (Gpd1, P13707); Glycerol-3-phosphate dehydrogenase [NAD(+)], cytoplasmic (Gpd1, Q5DTS5); 1-Acyl-sn-glycerol-3-phosphate acyltransferase epsilon (Agpat5, Q9D1E8); 1-acyl-sn-glycerol-3-phosphate acyltransferase epsilon (Agpat5, Q8CGN6); Phosphatidate cytidylyltransferase 2 (Cds2, Q99L43); Phosphatidate cytidylyltransferase 2 (Cds2, Q6NSU1); CDP-diacylglycerol--glycerol-3-phosphate 3-phosphatidyltransferase, mitochondrial (Pgs1, Q8BHF7); CDP-diacylglycerol--glycerol-3-phosphate 3-phosphatidyltransferase, mitochondrial (Pgs1, Q8R4R7); Phosphatidylglycerophosphatase and protein-tyrosine phosphatase 1 (Ptpmt1, Q66GT5); Phosphatidylglycerophosphatase and protein-tyrosine phosphatase 1 (Ptpmt1, Q9D622); Glycerol-3-phosphate acyltransferase; Cardiolipin synthase

## Genes in the diagram
Gpam, Crls1

## Metabolites
Arachidonyl-CoA; CDP-DG(18:2(9Z,12Z)/20:5(5Z,8Z,11Z,14Z,17Z)); CDP-DG(20:4(5Z,8Z,11Z,14Z)/22:5(7Z,10Z,13Z,16Z,19Z)); Clupanodonoyl-CoA; Coenzyme A; Cytidine monophosphate; Cytidine triphosphate; Dihydroxyacetone phosphate; Glycerol 3-phosphate; Hydrogen Ion; LysoPA(20:4(5Z,8Z,11Z,14Z)/0:0); NAD; NADH; PA(20:4(5Z,8Z,11Z,14Z)/22:5(7Z,10Z,13Z,16Z,19Z)); PG(16:0/16:0); PGP(20:4(5Z,8Z,11Z,14Z)/22:5(7Z,10Z,13Z,16Z,19Z)); Phosphate; Pyrophosphate; Water

## References
PMID 3027100, PMID 3755721, PMID 3015943, PMID 1721057, PMID 16682971, PMID 16141072